2-Oxocarboxylic acid metabolism - Caldicellulosiruptor hydrothermalis
KEGG pathway chd01210
Organism: Caldicellulosiruptor hydrothermalis (Prokaryotes > Bacteria > other Bacillota > Caldicellulosiruptor)
Derived from the reference map by orthology, which does not show that the pathway is active here.
Class: Pathway map

2-Oxocarboxylic acids, also called 2-oxo acids and alpha-keto acids, are the most elementary set of metabolites that includes pyruvate (2-oxopropanoate), 2-oxobutanoate, oxaloacetate (2-oxosuccinate) and 2-oxoglutarate. This diagram illustrates the architecture of chain extension and modification reaction modules for 2-oxocarboxylic acids. The chain extension module RM001 is a tricarboxylic pathway where acetyl-CoA derived carbon is used to extend the chain length by one. The chain modification modules RM002 (including RM032) and RM033, together with a reductive amination step (RC00006 or RC00036), generate basic and branched-chain amino acids, respectively. The modification module RM030 is used in the biosynthesis of glucosinolates, a class of plant secondary metabolites, for conversion to oxime followed by addition of thio-glucose moiety. Furthermore, the chain extension from 2-oxoadipate to 2-oxosuberate is followed by coenzyme B biosynthesis in methonogenic archaea.

Valine/isoleucine biosynthesis, pyruvate => valine / 2-oxobutanoate => isoleucine (module M00019, complete in this genome)
1) Pyruvate => (S)-2-Acetolactate. (S)-2-Acetolactate + CO2 <=> 2 Pyruvate (R00226, EC 2.2.1.6). Catalysed by acetolactate synthase I/II/III large subunit: Calhy_1989, Calhy_2168; acetolactate synthase I/III small subunit: Calhy_2167.
2) (S)-2-Acetolactate <=> 3-Hydroxy-3-methyl-2-oxobutanoic acid (R05071, EC 1.1.1.86). Catalysed by ketol-acid reductoisomerase: Calhy_2166.
3) 3-Hydroxy-3-methyl-2-oxobutanoic acid => (R)-2,3-Dihydroxy-3-methylbutanoate. (R)-2,3-Dihydroxy-3-methylbutanoate + NADP+ <=> 3-Hydroxy-3-methyl-2-oxobutanoic acid + NADPH + H+ (R04440, EC 1.1.1.86). Catalysed by ketol-acid reductoisomerase: Calhy_2166.
- Alternative to steps 2-3: (S)-2-Acetolactate => (R)-2,3-Dihydroxy-3-methylbutanoate. (R)-2,3-Dihydroxy-3-methylbutanoate + NADP+ <=> (S)-2-Acetolactate + NADPH + H+ (R04439, EC 1.1.1.86). Catalysed by ketol-acid reductoisomerase: Calhy_2166.
4) (R)-2,3-Dihydroxy-3-methylbutanoate => 3-Methyl-2-oxobutanoic acid. (R)-2,3-Dihydroxy-3-methylbutanoate <=> 3-Methyl-2-oxobutanoic acid + H2O (R04441, EC 4.2.1.9). Catalysed by dihydroxy-acid dehydratase: Calhy_1990.
5) 3-Methyl-2-oxobutanoic acid <=> L-Valine. L-Valine + 2-Oxoglutarate <=> 3-Methyl-2-oxobutanoic acid + L-Glutamate (R01214, EC 2.6.1.42). Catalysed by branched-chain amino acid aminotransferase: Calhy_1991.
6) New starting compound: 2-Oxobutanoate => (S)-2-Aceto-2-hydroxybutanoate. Pyruvate + 2-Oxobutanoate <=> (S)-2-Aceto-2-hydroxybutanoate + CO2 (R08648, EC 2.2.1.6). Catalysed by acetolactate synthase I/II/III large subunit: Calhy_1989, Calhy_2168; acetolactate synthase I/III small subunit: Calhy_2167.
7) (S)-2-Aceto-2-hydroxybutanoate <=> (R)-3-Hydroxy-3-methyl-2-oxopentanoate (R05069, EC 1.1.1.86). Catalysed by ketol-acid reductoisomerase: Calhy_2166.
8) (R)-3-Hydroxy-3-methyl-2-oxopentanoate => (R)-2,3-Dihydroxy-3-methylpentanoate. (R)-2,3-Dihydroxy-3-methylpentanoate + NADP+ <=> (R)-3-Hydroxy-3-methyl-2-oxopentanoate + NADPH + H+ (R05068, EC 1.1.1.86). Catalysed by ketol-acid reductoisomerase: Calhy_2166.
9) (R)-2,3-Dihydroxy-3-methylpentanoate => (S)-3-Methyl-2-oxopentanoic acid. (R)-2,3-Dihydroxy-3-methylpentanoate <=> (S)-3-Methyl-2-oxopentanoic acid + H2O (R05070, EC 4.2.1.9). Catalysed by dihydroxy-acid dehydratase: Calhy_1990.
10) (S)-3-Methyl-2-oxopentanoic acid <=> L-Isoleucine. L-Isoleucine + 2-Oxoglutarate <=> (S)-3-Methyl-2-oxopentanoic acid + L-Glutamate (R02199, EC 2.6.1.42). Catalysed by branched-chain amino acid aminotransferase: Calhy_1991.

Citrate cycle, first carbon oxidation, oxaloacetate => 2-oxoglutarate (module M00010, complete in this genome)
1) Oxaloacetate + Acetyl-CoA => Citrate. Citrate + CoA <=> Acetyl-CoA + H2O + Oxaloacetate (R00351, EC 2.3.3.3). Catalysed by citrate (Re)-synthase: Calhy_0541, Calhy_2133, Calhy_2151.
2) Citrate => Isocitrate. Citrate <=> cis-Aconitate + H2O (R01325, EC 4.2.1.3). Catalysed by aconitate hydratase A / 2-methylisocitrate dehydratase: Calhy_2131. Then: Isocitrate <=> cis-Aconitate + H2O (R01900, EC 4.2.1.3). Catalysed by aconitate hydratase A / 2-methylisocitrate dehydratase: Calhy_2131. Alternatively: Citrate <=> Isocitrate (R01324, EC 4.2.1.3). Catalysed by aconitate hydratase A / 2-methylisocitrate dehydratase: Calhy_2131.
3) Isocitrate => 2-Oxoglutarate. Isocitrate + NAD+ <=> 2-Oxoglutarate + CO2 + NADH + H+ (R00709, EC 1.1.1.41). Catalysed by isocitrate dehydrogenase (NAD+): Calhy_2130.

Leucine biosynthesis, 2-oxoisovalerate => 2-oxoisocaproate (module M00432, complete in this genome)
1) 3-Methyl-2-oxobutanoic acid + Acetyl-CoA => alpha-Isopropylmalate. alpha-Isopropylmalate + CoA <=> Acetyl-CoA + 3-Methyl-2-oxobutanoic acid + H2O (R01213, EC 2.3.3.13). Catalysed by 2-isopropylmalate synthase: Calhy_2163, Calhy_2165.
2) alpha-Isopropylmalate => (2R,3S)-3-Isopropylmalate. alpha-Isopropylmalate <=> 2-Isopropylmaleate + H2O (R03968, EC 4.2.1.33). Catalysed by 3-isopropylmalate/(R)-2-methylmalate dehydratase large subunit: Calhy_0654; 3-isopropylmalate/(R)-2-methylmalate dehydratase small subunit: Calhy_0655. Then: (2R,3S)-3-Isopropylmalate <=> 2-Isopropylmaleate + H2O (R04001, EC 4.2.1.33). Catalysed by 3-isopropylmalate/(R)-2-methylmalate dehydratase large subunit: Calhy_0654; 3-isopropylmalate/(R)-2-methylmalate dehydratase small subunit: Calhy_0655.
3) (2R,3S)-3-Isopropylmalate => 4-Methyl-2-oxopentanoate. (2R,3S)-3-Isopropylmalate + NAD+ <=> (2S)-2-Isopropyl-3-oxosuccinate + NADH + H+ (R04426, EC 1.1.1.85). Catalysed by 3-isopropylmalate dehydrogenase: Calhy_0656. Then: 4-Methyl-2-oxopentanoate + CO2 <=> (2S)-2-Isopropyl-3-oxosuccinate (R01652). Non-enzymatic.

Ornithine biosynthesis, glutamate => ornithine (module M00028, partly present)
1) L-Glutamate => N-Acetyl-L-glutamate. Acetyl-CoA + L-Glutamate <=> CoA + N-Acetyl-L-glutamate (R00259, EC 2.3.1.1). Catalysed by N-acetylglutamate synthase: Calhy_0564.
2) N-Acetyl-L-glutamate => N-Acetyl-L-glutamate 5-phosphate. ATP + N-Acetyl-L-glutamate <=> ADP + N-Acetyl-L-glutamate 5-phosphate (R02649, EC 2.7.2.8). Catalysed by acetylglutamate kinase: Calhy_1658.
3) N-Acetyl-L-glutamate 5-phosphate => N-Acetyl-L-glutamate 5-semialdehyde. N-Acetyl-L-glutamate 5-semialdehyde + Orthophosphate + NADP+ <=> N-Acetyl-L-glutamate 5-phosphate + NADPH + H+ (R03443, EC 1.2.1.38). Catalysed by N-acetyl-gamma-glutamyl-phosphate reductase: Calhy_1657.
4) N-Acetyl-L-glutamate 5-semialdehyde => N-Acetylornithine. N-Acetylornithine + 2-Oxoglutarate <=> N-Acetyl-L-glutamate 5-semialdehyde + L-Glutamate (R02283, EC 2.6.1.11). Catalysed by acetylornithine/N-succinyldiaminopimelate aminotransferase: Calhy_0910.
5) N-Acetylornithine => L-Ornithine. Reaction R00669 or R02282. No gene is listed for this step.

Isoleucine biosynthesis, pyruvate => 2-oxobutanoate (module M00535, partly present)
1) Pyruvate => (R)-2-Methylmalate. Reaction R07399. No gene is listed for this step.
2) (R)-2-Methylmalate => 2-Methylmaleate. (R)-2-Methylmalate <=> 2-Methylmaleate + H2O (R03896, EC 4.2.1.35). Catalysed by 3-isopropylmalate/(R)-2-methylmalate dehydratase large subunit: Calhy_0654; 3-isopropylmalate/(R)-2-methylmalate dehydratase small subunit: Calhy_0655.
3) 2-Methylmaleate => D-erythro-3-Methylmalate. 2-Methylmaleate + H2O <=> D-erythro-3-Methylmalate (R03898, EC 4.2.1.35). Catalysed by 3-isopropylmalate/(R)-2-methylmalate dehydratase large subunit: Calhy_0654; 3-isopropylmalate/(R)-2-methylmalate dehydratase small subunit: Calhy_0655.
4) D-erythro-3-Methylmalate => 2-Oxobutanoate. 2-Oxobutanoate + CO2 + NADH + H+ <=> D-erythro-3-Methylmalate + NAD+ (R00994, EC 1.1.1.85). Catalysed by 3-isopropylmalate dehydrogenase: Calhy_0656.

Further reactions
- L-Aspartate => 4-Phospho-L-aspartate. ATP + L-Aspartate <=> ADP + 4-Phospho-L-aspartate (R00480, EC 2.7.2.4). Catalysed by aspartate kinase: Calhy_0814.
- 4-Phospho-L-aspartate => L-Aspartate 4-semialdehyde. L-Aspartate 4-semialdehyde + Orthophosphate + NADP+ <=> 4-Phospho-L-aspartate + NADPH + H+ (R02291, EC 1.2.1.11). Catalysed by aspartate-semialdehyde dehydrogenase: Calhy_1599.
- Links 2-Oxoglutarate + L-Phenylalanine and L-Glutamate + Phenylpyruvate. L-Phenylalanine + 2-Oxoglutarate <=> Phenylpyruvate + L-Glutamate (R00694, EC 2.6.1.1). Catalysed by aspartate aminotransferase: Calhy_1606.
- Links 2-Oxoglutarate + L-Tyrosine and L-Glutamate + 3-(4-Hydroxyphenyl)pyruvate. L-Tyrosine + 2-Oxoglutarate <=> 3-(4-Hydroxyphenyl)pyruvate + L-Glutamate (R00734, EC 2.6.1.1). Catalysed by aspartate aminotransferase: Calhy_1606.
- 2-Oxoglutarate => Succinyl-CoA. 2 Reduced ferredoxin + Succinyl-CoA + CO2 + 2 H+ <=> 2 Oxidized ferredoxin + 2-Oxoglutarate + CoA (R01197, EC 1.2.7.11, 1.2.7.3). Catalysed by 2-oxoglutarate/2-oxoacid ferredoxin oxidoreductase subunit alpha: Calhy_1640; 2-oxoglutarate/2-oxoacid ferredoxin oxidoreductase subunit beta: Calhy_1639; 2-oxoglutarate ferredoxin oxidoreductase subunit delta: Calhy_1641; 2-oxoglutarate ferredoxin oxidoreductase subunit gamma: Calhy_1638.
- 2-Oxoglutarate => Succinyl-CoA. 2-Oxoglutarate + CoA + NAD+ <=> Succinyl-CoA + CO2 + NADH + H+ (R08549, EC 1.2.1.105). Catalysed by dihydrolipoyl dehydrogenase: Calhy_1966.
- 2-Oxoadipate => Glutaryl-CoA. 2-Oxoadipate + CoA + NAD+ <=> Glutaryl-CoA + CO2 + NADH + H+ (R01933, EC 1.2.1.-). Catalysed by dihydrolipoyl dehydrogenase: Calhy_1966.
- Pyruvate => Acetyl-CoA. Pyruvate + CoA + NAD+ <=> Acetyl-CoA + CO2 + NADH + H+ (R00209, EC 1.2.1.104). Catalysed by dihydrolipoyl dehydrogenase: Calhy_1966; pyruvate dehydrogenase E2 component (dihydrolipoyllysine-residue acetyltransferase): Calhy_1967.
- Pyruvate => Acetyl-CoA. 2 Reduced ferredoxin + Acetyl-CoA + CO2 + 2 H+ <=> 2 Oxidized ferredoxin + Pyruvate + CoA (R01196, EC 1.2.7.1, 1.2.7.11). Catalysed by pyruvate ferredoxin oxidoreductase alpha subunit: Calhy_1042, Calhy_1814; pyruvate ferredoxin oxidoreductase beta subunit: Calhy_1813; pyruvate ferredoxin oxidoreductase delta subunit: Calhy_1815; pyruvate ferredoxin oxidoreductase gamma subunit: Calhy_1041, Calhy_1816; 2-oxoglutarate/2-oxoacid ferredoxin oxidoreductase subunit alpha: Calhy_1640; 2-oxoglutarate/2-oxoacid ferredoxin oxidoreductase subunit beta: Calhy_1639.
- 3-Methyl-2-oxobutanoic acid => 2-Methylpropanoyl-CoA. 3-Methyl-2-oxobutanoic acid + CoA + NAD+ <=> 2-Methylpropanoyl-CoA + CO2 + NADH + H+ (R01210, EC 1.2.1.25). Catalysed by dihydrolipoyl dehydrogenase: Calhy_1966; 2-oxoisovalerate dehydrogenase E1 component: Calhy_1965.
- 2-Oxobutanoate => Propanoyl-CoA. 2 Oxidized ferredoxin + 2-Oxobutanoate + CoA <=> 2 Reduced ferredoxin + Propanoyl-CoA + CO2 + 2 H+ (R01199, EC 1.2.7.1). Catalysed by pyruvate ferredoxin oxidoreductase alpha subunit: Calhy_1042, Calhy_1814; pyruvate ferredoxin oxidoreductase beta subunit: Calhy_1813; pyruvate ferredoxin oxidoreductase delta subunit: Calhy_1815; pyruvate ferredoxin oxidoreductase gamma subunit: Calhy_1041, Calhy_1816.
- 2-Oxobutanoate <=> (S)-2-Aminobutanoate. (S)-2-Aminobutanoate + 2-Oxoglutarate <=> 2-Oxobutanoate + L-Glutamate (R10991, EC 2.6.1.42). Catalysed by branched-chain amino acid aminotransferase: Calhy_1991.
- (S)-3-Methyl-2-oxopentanoic acid => (S)-2-Methylbutanoyl-CoA. (S)-3-Methyl-2-oxopentanoic acid + CoA + NAD+ <=> (S)-2-Methylbutanoyl-CoA + CO2 + NADH + H+ (R03171, EC 1.2.1.25). Catalysed by dihydrolipoyl dehydrogenase: Calhy_1966; 2-oxoisovalerate dehydrogenase E1 component: Calhy_1965.
- Oxaloacetate <=> L-Aspartate. L-Aspartate + 2-Oxoglutarate <=> Oxaloacetate + L-Glutamate (R00355, EC 2.6.1.1). Catalysed by aspartate aminotransferase: Calhy_1606.
- alpha-Isopropylmalate => (2R,3S)-3-Isopropylmalate. (2R,3S)-3-Isopropylmalate <=> alpha-Isopropylmalate (R10170, EC 4.2.1.33). Catalysed by 3-isopropylmalate/(R)-2-methylmalate dehydratase large subunit: Calhy_0654; 3-isopropylmalate/(R)-2-methylmalate dehydratase small subunit: Calhy_0655.
- (2R,3S)-3-Isopropylmalate => 4-Methyl-2-oxopentanoate. (2R,3S)-3-Isopropylmalate + NAD+ <=> 4-Methyl-2-oxopentanoate + CO2 + NADH + H+ (R10052, EC 1.1.1.85). Catalysed by 3-isopropylmalate dehydrogenase: Calhy_0656.
- 4-Methyl-2-oxopentanoate <=> L-Leucine. L-Leucine + 2-Oxoglutarate <=> 4-Methyl-2-oxopentanoate + L-Glutamate (R01090, EC 2.6.1.42). Catalysed by branched-chain amino acid aminotransferase: Calhy_1991.
- 4-Methyl-2-oxopentanoate => 3-Methylbutanoyl-CoA. 4-Methyl-2-oxopentanoate + CoA + NAD+ <=> 3-Methylbutanoyl-CoA + CO2 + NADH + H+ (R01651, EC 1.2.1.25). Catalysed by dihydrolipoyl dehydrogenase: Calhy_1966; 2-oxoisovalerate dehydrogenase E1 component: Calhy_1965.
- 2-(2'-Methylthio)ethylmalic acid <=> 3-(2'-Methylthio)ethylmalic acid (R08620, EC 4.2.1.170). Catalysed by 3-isopropylmalate/(R)-2-methylmalate dehydratase large subunit: Calhy_0654.
- Links 2-Oxo-5-methylthiopentanoic acid and Homomethionine. 2-Oxo-5-methylthiopentanoic acid + L-Amino acid <=> Homomethionine + 2-Oxo acid (R08622, EC 2.6.1.-). Catalysed by branched-chain amino acid aminotransferase: Calhy_1991.
- 2-(3'-Methylthio)propylmalic acid <=> 3-(3'-Methylthio)propylmalic acid (R08624, EC 4.2.1.170). Catalysed by 3-isopropylmalate/(R)-2-methylmalate dehydratase large subunit: Calhy_0654.
- Links 2-Oxo-6-methylthiohexanoic acid and Dihomomethionine. 2-Oxo-6-methylthiohexanoic acid + L-Amino acid <=> Dihomomethionine + 2-Oxo acid (R08626, EC 2.6.1.-). Catalysed by branched-chain amino acid aminotransferase: Calhy_1991.
- 2-(4'-Methylthio)butylmalic acid <=> 3-(4'-Methylthio)butylmalic acid (R08628, EC 4.2.1.170). Catalysed by 3-isopropylmalate/(R)-2-methylmalate dehydratase large subunit: Calhy_0654.
- 2-(5'-Methylthio)pentylmalic acid <=> 3-(5'-Methylthio)pentylmalic acid (R08634, EC 4.2.1.170). Catalysed by 3-isopropylmalate/(R)-2-methylmalate dehydratase large subunit: Calhy_0654.
- 2-(6'-Methylthio)hexylmalic acid <=> 3-(6'-Methylthio)hexylmalic acid (R08641, EC 4.2.1.170). Catalysed by 3-isopropylmalate/(R)-2-methylmalate dehydratase large subunit: Calhy_0654.
- 2-(7'-Methylthio)heptylmalic acid <=> 3-(7'-Methylthio)heptylmalic acid (R08645, EC 4.2.1.170). Catalysed by 3-isopropylmalate/(R)-2-methylmalate dehydratase large subunit: Calhy_0654.

Modules complete in this genome
- Valine/isoleucine biosynthesis, pyruvate => valine / 2-oxobutanoate => isoleucine (M00019)
- Citrate cycle, first carbon oxidation, oxaloacetate => 2-oxoglutarate (M00010)
- Leucine biosynthesis, 2-oxoisovalerate => 2-oxoisocaproate (M00432)
- Pyruvate oxidation, pyruvate => acetyl-CoA (M00307)

Related pathways
- Citrate cycle (TCA cycle); Arginine biosynthesis; Alanine, aspartate and glutamate metabolism; Glycine, serine and threonine metabolism; Cysteine and methionine metabolism; Valine, leucine and isoleucine biosynthesis; Lysine biosynthesis; Pyruvate metabolism; Propanoate metabolism; Methane metabolism
